A KEGG organism pathway
Organism: Psychrobacter sp. G (Prokaryotes > Bacteria > other Gammaproteobacteria > Psychrobacter)
Derived from the reference map by orthology, which does not show that the pathway is active here.

## Genes
- PSYCG_06340: serine O-acetyltransferase [K00640; EC 2.3.1.30]

The pathway described above: Exopolysaccharide biosynthesis - Psychrobacter sp. G
KEGG pathway pso00543
Class: Metabolism > Glycan biosynthesis and metabolism
